Iron uptake and metabolism in an organism or community that the file does not name
Subsystem of SRR9220704.asm1 (Gibbons-Lab/2021_microbiome_course_data), a genome-scale metabolic model of an organism or community that the file does not name. It holds 7 reactions and 9 genes.
The model file names no subsystems; reactions are grouped by the subsystem or pathway that their identifiers have in BiGG, VMH, KEGG or MetaCyc, so a group may be only a fragment of its pathway.

reaction | equation | compartment | EC | gene rule | PMID
Iron transport from ferric dicitrate via ABC system  periplasm | ATP [cytosol] + Fe(III)dicitrate [periplasm] + H2O [cytosol] → ADP [cytosol] + Fe(III)dicitrate [cytosol] + H+ [cytosol] + Phosphate [cytosol] | several | - | k141_28_18 or (k141_18_33 and k141_18_34) | -
Ferric dicitrate chelation | 2 Citrate + Iron (Fe3+) ⇌ Fe(III)dicitrate | cytosol | - | none (spontaneous) | -
Ferric dicitrate reductase  fmn | 2 Fe(III)dicitrate + Reduced FMN → 4 Citrate + 2 Fe2+ + FMN C17H19N4O9P + 2 H+ | cytosol | - | k141_7_26 | -
Ferrypioverdine  Pputida specific  Ton dependent transport | Ferrypyoverdine P putida KT2440 specific [extracellular space] + H+ [periplasm] → Ferrypyoverdine P putida KT2440 specific [periplasm] + H+ [cytosol] | several | - | k141_132_18 and k141_132_19 and k141_202_42 | -
Ferrypyoverdine  dissociation reduction  Pputida specific | 2 Ferrypyoverdine P putida KT2440 specific + Reduced pyrroloquinoline-quinone ⇌ 2 Fe2+ + 2 H+ + Pyrroloquinoline-quinone + 2 Pyoverdine P putida specific | periplasm | - | - | -
Pyoverdine export system | ATP [cytosol] + H2O [cytosol] + Pyoverdine P putida specific [periplasm] → ADP [cytosol] + H+ [cytosol] + Phosphate [cytosol] + Pyoverdine P putida specific [extracellular space] | several | - | k141_208_37 and k141_268_5 | -
Ferripyoverdine complex formation  P putida KT2440 specific | Iron (Fe3+) + Pyoverdine P putida specific ⇌ Ferrypyoverdine P putida KT2440 specific | extracellular space | - | none (spontaneous) | -